One subsystem of m9-EX_cit_e:7.44Context_Model (extrevaro/e-merlin), a genome-scale metabolic model of Pseudomonas putida KT2440: 139 reactions and 136 genes.
The model file names no subsystems; reactions are grouped by the subsystem or pathway that their identifiers have in BiGG, VMH, KEGG or MetaCyc, so a group may be only a fragment of its pathway.

- Apoprotein + CoA -> Acyl carrier protein + H+ + Adenosine 3',5'-bisphosphate in the cytosol. Acyl-carrier protein synthase (EC 2.7.8.7), encoded by PP_1183.
- 5-amino-1-(5-phospho-D-ribosyl)imidazole + H2O + NAD+ -> 4-Amino-2-methyl-5-phosphomethylpyrimidine + 2 Formate + 3 H+ + NADH in the cytosol. 4-amino-2-methyl-5-phosphomethylpyrimidine synthetase, encoded by PP_4922.
- 4-Amino-2-methyl-5-phosphomethylpyrimidine + ATP C10H12N5O13P3 -> 2-Methyl-4-amino-5-hydroxymethylpyrimidine diphosphate + ADP C10H12N5O10P2 in the cytosol. Phosphomethylpyrimidine kinase (EC 2.7.4.7), encoded by PP_4782.
- 2-Methyl-4-amino-5-hydroxymethylpyrimidine diphosphate + 4-Methyl-5-(2-phosphoethyl)-thiazole + H+ -> Diphosphate + Thiamin monophosphate in the cytosol. Thiamine-phosphate diphosphorylase (EC 2.5.1.3), encoded by PP_4783.
- ATP C10H12N5O13P3 + Thiamin monophosphate -> ADP C10H12N5O10P2 + Thiamine diphosphate in the cytosol. Thiamine-phosphate kinase (EC 2.7.4.16), encoded by PP_0519.
- L-Aspartate + Ubiquinone-8 -> H+ + Iminoaspartate + Ubiquinol-8 in the cytosol. L-aspartate oxidase, encoded by PP_1426.
- Dihydroxyacetone phosphate + Iminoaspartate -> 2 H2O + Phosphate + Quinolinate in the cytosol. Quinolinate synthase (EC 2.5.1.72), encoded by PP_1231.
- 2 H+ + 5-Phospho-alpha-D-ribose 1-diphosphate + Quinolinate -> CO2 + Nicotinate D-ribonucleotide + Diphosphate in the cytosol. Nicotinate-nucleotide diphosphorylase (carboxylating) (EC 2.4.2.19), encoded by PP_0787.
- 5,6-Dimethylbenzimidazole + Nicotinate D-ribonucleotide -> N1-(5-Phospho-alpha-D-ribosyl)-5,6-dimethylbenzimidazole + H+ + Nicotinate in the cytosol. Nicotinate-nucleotide dimethylbenzimidazole phosphoribosyltransferase (EC 2.4.2.21), encoded by PP_1679.
- N1-(5-Phospho-alpha-D-ribosyl)-5,6-dimethylbenzimidazole + H2O -> Phosphate + N1-(alpha-D-ribosyl)-5,6-dimethylbenzimidazole in the cytosol. Alpha-ribazole 5-phosphate phosphatase (EC 3.1.3.73), encoded by PP_1680.
- ATP C10H12N5O13P3 + H2O + Nicotinate + 5-Phospho-alpha-D-ribose 1-diphosphate -> ADP C10H12N5O10P2 + Nicotinate D-ribonucleotide + Phosphate + Diphosphate in the cytosol. Nicotinic acid mononucleotide pyrophosphorylase (EC 6.3.4.21), encoded by PP_4868.
- L-Aspartate + O2 -> Hydrogen peroxide + H+ + Iminoaspartate in the cytosol. L-aspartate oxidase (EC 1.4.3.16), encoded by PP_1426.
- ATP C10H12N5O13P3 + Cobinamide + H+ <-> Adenosyl cobinamide + Inorganic triphosphate in the cytosol. Cobinamide adenyltransferase (EC 2.5.1.17), encoded by PP_1672.
- Adenosyl cobinamide + ATP C10H12N5O13P3 -> Adenosyl cobinamide phosphate + ADP C10H12N5O10P2 + H+ in the cytosol. Adenosyl cobinamide kinase (EC 2.7.1.156), encoded by PP_1678.
- Adenosyl cobinamide phosphate + GTP C10H12N5O14P3 + H+ -> Adenosine-GDP-cobinamide + Diphosphate in the cytosol. Adenosyl cobinamide phosphate guanyltransferase (EC 2.7.7.62), encoded by PP_1678.
- ATP C10H12N5O13P3 + Cob(I)alamin + H+ <-> Adenosylcobalamin + Inorganic triphosphate in the cytosol. Cob(I)alamin adenosyltransferase (EC 2.5.1.17), encoded by PP_1672.
- Hydroxymethylglutathione + NAD+ <-> S-Formylglutathione + H+ + NADH in the cytosol. Formaldehyde dehydrogenase (EC 1.1.1, 1.1.1.284), encoded by PP_1616.
- S-Formylglutathione + H2O -> Formate + Reduced glutathione + H+ in the cytosol. S-Formylglutathione hydralase (EC 3.1.2.12), encoded by PP_1617.
- Oxidized glutathione + H+ + NADPH <-> 2 Reduced glutathione + NADP+ in the cytosol. Glutathione oxidoreductase (EC 1.8.1.7), encoded by PP_3819.
- ATP C10H12N5O13P3 + GDP C10H12N5O11P2 -> AMP C10H12N5O7P + H+ + Guanosine 3',5'-bis(diphosphate) in the cytosol. GDP diphosphokinase (EC 2.7.6.5), encoded by PP_1656 or PP_5302.
- Reduced glutathione + H2O -> Cys Gly C5H10N2O3S + L-Glutamate in the periplasm. Glutathione hydralase (periplasmic) (EC 3.4.19, 3.4.19.13), encoded by PP_3535 or PP_4659.
- ATP C10H12N5O13P3 + Gamma-L-Glutamyl-L-cysteine + Glycine -> ADP C10H12N5O10P2 + Reduced glutathione + H+ + Phosphate in the cytosol. Glutathione synthetase (EC 6.3.2.3), encoded by PP_4993.
- GTP C10H12N5O14P3 + H2O -> 2-Amino-4-hydroxy-6-(erythro-1,2,3-trihydroxypropyl)dihydropteridine triphosphate + Formate + H+ in the cytosol. GTP cyclohydrolase I (EC 3.5.4.16), encoded by PP_1823 or PP_2512 or PP_3324.
- 2-Amino-4-hydroxy-6-(erythro-1,2,3-trihydroxypropyl)dihydropteridine triphosphate + H2O -> Acetaldehyde + 6-carboxy-5,6,7,8-tetrahydropterin + H+ + Inorganic triphosphate in the cytosol. 6-carboxy-5,6,7,8-tetrahydropterin synthase (EC 4.1.2.50), encoded by PP_2341.
- 6-carboxy-5,6,7,8-tetrahydropterin + H+ -> 7-deaza-7-carboxyguanine + Ammonium in the cytosol. 7-deaza-7-carboxyguanine synthase (EC 4.3.99.3), encoded by PP_1225.
- ATP C10H12N5O13P3 + 7-deaza-7-carboxyguanine + Ammonium -> ADP C10H12N5O10P2 + H2O + H+ + Phosphate + 7-cyano-7-carbaguanine in the cytosol. 7-cyano-7-carbaguanine synthase (EC 6.3.4.20), encoded by PP_1226.
- 3 H+ + 2 NADPH + 7-cyano-7-carbaguanine -> 2 NADP+ + 7-aminomethyl-7-deazaguanine in the cytosol. 7-cyano-7-deazaguanine reductase (EC 1.7.1.13), encoded by PP_2160.
- 2-Amino-4-hydroxy-6-(erythro-1,2,3-trihydroxypropyl)dihydropteridine triphosphate + H2O -> Dihydroneopterin monophosphate + H+ + Diphosphate in the cytosol. Dihydroneopterin triphosphate pyrophosphatase (EC 3.6.1.67), no gene assigned.
- Dihydroneopterin monophosphate + H2O -> Dihydroneopterin + Phosphate in the cytosol. Dihydroneopterin monophosphate dephosphorylase (EC 3.6.1, 3.6.1.-), no gene assigned.
- Dihydroneopterin <-> Dihydromonapterin in the cytosol. Dihydroneopterin epimerase, encoded by PP_0392.
- Dihydromonapterin + H+ + NADPH -> NADP+ + Tetrahydromonapterin in the cytosol. Dihydromonapterin reductase, encoded by PP_4632.
- GTP C10H12N5O14P3 + 3 H2O -> 2,5-Diamino-6-(ribosylamino)-4-(3H)-pyrimidinone 5'-phosphate + Formate + 2 H+ + Diphosphate in the cytosol. GTP cyclohydrolase II (25drapp) (EC 3.5.4.25), encoded by PP_0516 or PP_0522 or PP_3813.
- 2,5-Diamino-6-(ribosylamino)-4-(3H)-pyrimidinone 5'-phosphate + H2O + H+ -> 5-Amino-6-(5'-phosphoribosylamino)uracil + Ammonium in the cytosol. Diaminohydroxyphosphoribosylaminopryrimidine deaminase (25drapp) (EC 3.5.4.26), encoded by PP_0514.
- 5-Amino-6-(5'-phosphoribosylamino)uracil + H+ + NADPH -> 5-Amino-6-(5'-phosphoribitylamino)uracil + NADP+ in the cytosol. 5-amino-6-(5-phosphoribosylamino)uracil reductase (EC 1.1.1.193), encoded by PP_0514.
- 5-Amino-6-(5'-phosphoribitylamino)uracil + H2O -> 4-(1-D-Ribitylamino)-5-aminouracil + Phosphate in the cytosol. Pyrimidine phosphatase (EC 3.1.3.-, 3.1.3.104), no gene assigned.
- 4-(1-D-Ribitylamino)-5-aminouracil + 3,4-dihydroxy-2-butanone 4-phosphate -> 6,7-Dimethyl-8-(1-D-ribityl)lumazine + 2 H2O + Phosphate in the cytosol. Riboflavin synthase (EC 2.5.1.78, 2.5.1.9), encoded by PP_0515 or PP_2916.
- 2 6,7-Dimethyl-8-(1-D-ribityl)lumazine -> 4-(1-D-Ribitylamino)-5-aminouracil + Riboflavin C17H20N4O6 in the cytosol. Riboflavin synthase (EC 2.5.1.9), encoded by PP_0517.
- ATP C10H12N5O13P3 + Riboflavin C17H20N4O6 -> ADP C10H12N5O10P2 + FMN C17H19N4O9P + H+ in the cytosol. Riboflavin kinase (EC 2.7.1.26), encoded by PP_0602.
- ATP C10H12N5O13P3 + FMN C17H19N4O9P + H+ -> FAD + Diphosphate in the cytosol. FMN adenylyltransferase (EC 2.7.7.2), encoded by PP_0602.
- FMN C17H19N4O9P + H+ + NADH -> Reduced FMN + NAD+ in the cytosol. FMN reductase (EC 1.5.1.-, 1.5.1.36, 1.5.1.39), encoded by PP_2764 or PP_4646.
- ATP C10H12N5O13P3 + GTP C10H12N5O14P3 -> AMP C10H12N5O7P + Guanosine 3'-diphosphate 5'-triphosphate + H+ in the cytosol. GTP diphosphokinase (EC 2.7.6.5), encoded by PP_1656.
- Guanosine 3'-diphosphate 5'-triphosphate + H2O -> H+ + Phosphate + Guanosine 3',5'-bis(diphosphate) in the cytosol. Guanosine-5'-triphosphate,3'-diphosphate diphosphatase (EC 3.6.1.11, 3.6.1.40), encoded by PP_5216.
- 4-Amino-5-hydroxymethyl-2-methylpyrimidine + ATP C10H12N5O13P3 -> 4-Amino-2-methyl-5-phosphomethylpyrimidine + ADP C10H12N5O10P2 + H+ in the cytosol. Hydroxymethylpyrimidine kinase (ATP) (EC 2.7.1.49), encoded by PP_4782.
- 4 H+ + IscU with bound [4Fe-4S] cluster -> [4Fe-4S] iron-sulfur cluster + IscU scaffold protein in the cytosol. ISC [4Fe-4S] Transfer, encoded by PP_0843 and PP_0844.
- [4Fe-4S] iron-sulfur cluster + 2 S-Adenosyl-L-methionine + H+ + NAD+ + Octanoate (protein bound) -> [2Fe-2S] iron-sulfur cluster + 2 5'-Deoxyadenosine + 2 Fe2+ + Lipoate (protein bound) + 2 L-Methionine + NADH in the cytosol. Lipoate synthase, encoded by PP_4800.
- [2Fe-2S] iron-sulfur cluster + S-Adenosyl-L-methionine + Dethiobiotin -> [2Fe-1S] desulfurated iron-sulfur cluster + Biotin + 5'-Deoxyadenosine + H+ + L-Methionine in the cytosol. Biotin synthase, encoded by PP_0362.
- [2Fe-1S] desulfurated iron-sulfur cluster + IscS with bound sulfur + IscU scaffold protein -> 4 H+ + IscS sulfur acceptor protein + IscU with bound [2Fe-2S] cluster in the cytosol. ISC [2Fe-2S] regeneration, encoded by (PP_0842 and PP_0843) or (PP_0843 and PP_2435).
- L-Cysteine + IscS sulfur acceptor protein -> L-Alanine + IscS with bound sulfur in the cytosol. ISC Cysteine desulfuration, encoded by PP_0842 or PP_2435.
- L-Alanine + Pimeloyl-[acyl-carrier protein] -> 8-Amino-7-oxononanoate + Acyl carrier protein + CO2 in the cytosol. 8-amino-7-oxononanoate synthase (EC 2.3.1.47), encoded by PP_0363.
- 8-Amino-7-oxononanoate + S-Adenosyl-L-methionine <-> S-Adenosyl-4-methylthio-2-oxobutanoate + 7,8-Diaminononanoate in the cytosol. Adenosylmethionine-8-amino-7-oxononanoate transaminase (EC 2.6.1.62), encoded by PP_4984.
- ATP C10H12N5O13P3 + CO2 + 7,8-Diaminononanoate -> ADP C10H12N5O10P2 + Dethiobiotin + 3 H+ + Phosphate in the cytosol. Dethiobiotin synthase (EC 6.3.3.3), encoded by PP_0366.
- IscS with bound sulfur + MoaD Protein with bound AMP + NADH -> AMP C10H12N5O7P + IscS sulfur acceptor protein + MoaD Protein with thiocarboxylate + NAD+ in the cytosol. MoaD sulfuration (nadh, assumed), encoded by (PP_0842 and PP_1293) or (PP_1293 and PP_2435).
- Cyclic pyranopterin monophosphate + Copper + 2 MoaD Protein with thiocarboxylate -> 5 H+ + 2 MoaD Protein with carboxylate + Molybdopterin in the cytosol. Molybdopterin synthase, encoded by PP_1293 and PP_1294.
- ATP C10H12N5O13P3 + H+ + MoaD Protein with carboxylate -> MoaD Protein with bound AMP + Diphosphate in the cytosol. Molybdopterin synthase sulfurylase, encoded by PP_0735.
- ATP C10H12N5O13P3 + H+ + Molybdopterin -> Adenylated molybdopterin + Diphosphate in the cytosol. Molybdopterin adenylyltransferase (EC 2.7.7.75), encoded by PP_2122 or PP_4600.
- 2 H+ + Molybdate + Adenylated molybdopterin -> AMP C10H12N5O7P + Copper + H2O + Molybdenum cofactor in the cytosol. Molybdenum cofactor synthase, encoded by PP_2123.
- GTP C10H12N5O14P3 + H+ + Molybdenum cofactor -> Molybdopterin guanine dinucleotide + Diphosphate in the cytosol. Molybdopterin guanine dinucleotide synthase, encoded by PP_3457.
- Molybdenum cofactor + Adenylated molybdopterin -> AMP C10H12N5O7P + Bis-molybdenum cofactor + Copper in the cytosol. Bis-molybdenum cofactor synthase, encoded by PP_2123.
- Bis-molybdenum cofactor + GTP C10H12N5O14P3 + H+ -> Bis-molybdopterin mono-guanine dinucleotide + Diphosphate in the cytosol. Bis-molybdopterin guanine dinucleotide synthase (single GDP), encoded by PP_3457.
- Bis-molybdopterin mono-guanine dinucleotide + GTP C10H12N5O14P3 + H+ -> Bis-molybdopterin guanine dinucleotide + Diphosphate in the cytosol. Bis-molybdopterin guanine dinucleotide synthase, encoded by PP_3457.
- 2 H+ + Adenylated molybdopterin + Tungstate -> AMP C10H12N5O7P + Copper + H2O + Tungsten binding cofactor in the cytosol. Tungsten pterin cofactor synthase, encoded by PP_2123.
- Adenylated molybdopterin + Tungsten binding cofactor -> AMP C10H12N5O7P + Tungsten bispterin cofactor + Copper in the cytosol. Tungsten bispterin cofactor synthase, encoded by PP_2123.
- Tungsten bispterin cofactor + GTP C10H12N5O14P3 + H+ -> Tungsten bispterin cofactor mono-guanine dinucleotide + Diphosphate in the cytosol. Tungsten bispterin guanine dinucleotide synthase (single GDP), encoded by PP_3457.
- Tungsten bispterin cofactor mono-guanine dinucleotide + GTP C10H12N5O14P3 + H+ -> Tungsten bispterin cofactor guanine dinucleotide + Diphosphate in the cytosol. Tungsten bispterin guanine dinucleotide synthase, encoded by PP_3457.
- 4 H+ + IscU with bound [2Fe-2S] cluster -> [2Fe-2S] iron-sulfur cluster + IscU scaffold protein in the cytosol. ISC [2Fe-2S] Transfer, encoded by PP_0843 and PP_0844.
- 5'-Deoxyadenosine + H2O -> 5'-deoxyribose + Adenine in the cytosol. 5'-deoxyadenosine nuclosidase, no gene assigned.
- Fe2+ + Protoporphyrin -> 2 H+ + Protoheme C34H30FeN4O4 in the cytosol. Ferrochelatase (EC 4.99.1.1), encoded by PP_0744.
- Farnesyl diphosphate + H2O + Protoheme C34H30FeN4O4 -> Heme O C49H56FeN4O5 + Diphosphate in the cytosol. Heme O synthase (EC 2.5.1.-), encoded by PP_0110 or PP_0816.
- Fe2+ + Sirohydrochlorin -> 3 H+ + Siroheme C42H36FeN4O16 in the cytosol. Sirohydrochlorin ferrochelatase (EC 4.99.1.4), encoded by PP_3999.
- H+ + Octanoyl-ACP (n-C8:0ACP) -> Acyl carrier protein + Octanoate (protein bound) in the cytosol. Lipoyl(octanoyl) transferase, encoded by PP_4801.
- S-Adenosyl-L-methionine + Malonyl CoA C24H33N7O19P3S -> S-Adenosyl-L-homocysteine + Malonyl-CoA methyl ester in the cytosol. Malonyl-CoA methyltransferase, encoded by PP_0365.
- H+ + Malonyl-[acyl-carrier protein] + Malonyl-CoA methyl ester -> CO2 + CoA + 3-Oxo-glutaryl-[acyl-carrier protein] methyl ester in the cytosol. 3-Oxo-glutaryl-[ACP] methyl ester synthase, encoded by PP_4379 or PP_4545.
- H+ + NADPH + 3-Oxo-glutaryl-[acyl-carrier protein] methyl ester -> 3-Hydroxyglutaryl-[acyl-carrier protein] methyl ester + NADP+ in the cytosol. 3-Oxo-glutaryl-[ACP] methyl ester reductase, encoded by PP_1914.
- 3-Hydroxyglutaryl-[acyl-carrier protein] methyl ester -> Enoylglutaryl-[acyl-carrier protein] methyl ester + H2O in the cytosol. 3-Oxo-glutaryl-[ACP] methyl ester dehydratase (EC 4.2.1.59), encoded by PP_1602.
- Enoylglutaryl-[acyl-carrier protein] methyl ester + H+ + NADPH -> Glutaryl-[acyl-carrier protein] methyl ester + NADP+ in the cytosol. Enoylglutaryl-[ACP] methyl ester reductase (EC 1.3.1.10), no gene assigned.
- Glutaryl-[acyl-carrier protein] methyl ester + H+ + Malonyl-[acyl-carrier protein] -> Acyl carrier protein + CO2 + 3-Oxo-pimeloyl-[acyl-carrier protein] methyl ester in the cytosol. 3-Oxo-pimeloyl-[ACP] methyl ester synthase, encoded by PP_4175.
- H+ + NADPH + 3-Oxo-pimeloyl-[acyl-carrier protein] methyl ester -> 3-Hydroxypimeloyl-[acyl-carrier protein] methyl ester + NADP+ in the cytosol. 3-Oxo-pimeloyl-[ACP] methyl ester reductase, encoded by PP_1914.
- 3-Hydroxypimeloyl-[acyl-carrier protein] methyl ester -> Enoylpimeloyl-[acyl-carrier protein] methyl ester + H2O in the cytosol. 3-Oxo-pimeloyl-[ACP] methyl ester dehydratase (EC 4.2.1.59), encoded by PP_1602.
- Enoylpimeloyl-[acyl-carrier protein] methyl ester + H+ + NADPH -> NADP+ + Pimeloyl-[acyl-carrier protein] methyl ester in the cytosol. Enoylpimeloyl-[ACP] methyl ester reductase (EC 1.3.1.10), no gene assigned.
- H2O + Pimeloyl-[acyl-carrier protein] methyl ester -> Methanol + Pimeloyl-[acyl-carrier protein] in the cytosol. Pimeloyl-[ACP] methyl ester esterase (EC 3.1.1.85), encoded by PP_0364.
- 2-C-methyl-D-erythritol 2,4-cyclodiphosphate + 2 Flavodoxin reduced + H+ -> 2 Flavodoxin semi oxidized + 1-hydroxy-2-methyl-2-(E)-butenyl 4-diphosphate + H2O in the cytosol. 2C-methyl-D-erythritol 2,4 cyclodiphosphate dehydratase, encoded by PP_0853 and PP_1625.
- 1-hydroxy-2-methyl-2-(E)-butenyl 4-diphosphate + H+ + NADH -> Dimethylallyl diphosphate + H2O + NAD+ in the cytosol. 1-hydroxy-2-methyl-2-(E)-butenyl 4-diphosphate reductase (dmpp) (EC 1.17.1.2), encoded by PP_0606.
- Dimethylallyl diphosphate + Isopentenyl diphosphate -> Geranyl diphosphate + Diphosphate in the cytosol. Dimethylallyltranstransferase (EC 2.5.1.1), encoded by PP_0528.
- Geranyl diphosphate + Isopentenyl diphosphate -> Farnesyl diphosphate + Diphosphate in the cytosol. Geranyltranstransferase (EC 2.5.1.10), encoded by PP_0528.
- Farnesyl diphosphate + 5 Isopentenyl diphosphate -> All-trans-Octaprenyl diphosphate + 5 Diphosphate in the cytosol. Octaprenyl pyrophosphate synthase (EC 2.5.1.90), encoded by PP_0687.
- 4-Hydroxybenzoate + All-trans-Octaprenyl diphosphate -> 3-Octaprenyl-4-hydroxybenzoate + Diphosphate in the cytosol. Hydroxybenzoate octaprenyltransferase (EC 2.5.1.39), encoded by PP_5318.
- 3-Octaprenyl-4-hydroxybenzoate + H+ -> 2-Octaprenylphenol + CO2 in the cytosol. Octaprenyl-hydroxybenzoate decarboxylase (EC 4.1.1.98), encoded by PP_0548 or PP_5213.
- 2-Octaprenylphenol + 0.5 O2 -> 2-Octaprenyl-6-hydroxyphenol in the cytosol. 2-Octaprenylphenol hydroxylase, encoded by PP_5013.
- 2-Octaprenyl-6-hydroxyphenol + S-Adenosyl-L-methionine -> 2-Octaprenyl-6-methoxyphenol + S-Adenosyl-L-homocysteine + H+ in the cytosol. 2-octaprenyl-6-hydroxyphenol methylase (EC 2.1.1.222), encoded by PP_1765.
- 2-Octaprenyl-6-methoxyphenol + 0.5 O2 -> 2-Octaprenyl-6-methoxy-1,4-benzoquinol in the cytosol. 2-octaprenyl-6-methoxyphenol hydroxylase, encoded by PP_5199.
- 2-Octaprenyl-6-methoxy-1,4-benzoquinol + S-Adenosyl-L-methionine -> 2-Octaprenyl-3-methyl-6-methoxy- 1,4-benzoquinol + S-Adenosyl-L-homocysteine + H+ in the cytosol. 2-Octaprenyl-6-methoxy-benzoquinol methylase (EC 2.1.1.201), encoded by PP_5011.
- 2-Octaprenyl-3-methyl-6-methoxy- 1,4-benzoquinol + 0.5 O2 -> 2-Octaprenyl-3-methyl-5-hydroxy-6-methoxy-1,4-benzoquinol in the cytosol. 2-Octaprenyl-3-methyl-6-methoxy-1,4-benzoquinol hydroxylase, encoded by PP_0427 or PP_5197.
- 2-Octaprenyl-3-methyl-5-hydroxy-6-methoxy-1,4-benzoquinol + S-Adenosyl-L-methionine -> S-Adenosyl-L-homocysteine + H+ + Ubiquinol-8 in the cytosol. 3-Dimethylubiquinonol 3-methyltransferase (EC 2.1.1.64), encoded by PP_1765.
- Farnesyl diphosphate + 8 Isopentenyl diphosphate -> 8 Diphosphate + Undecaprenyl diphosphate in the cytosol. Undecaprenyl diphosphate synthase (EC 2.5.1, 2.5.1.31, 2.5.1.), encoded by PP_1595.
- Isopentenyl diphosphate <-> Dimethylallyl diphosphate in the cytosol. Isopentenyl-diphosphate D-isomerase (EC 5.3.3.2), encoded by PP_0565.
- 1-hydroxy-2-methyl-2-(E)-butenyl 4-diphosphate + H+ + NADH -> H2O + Isopentenyl diphosphate + NAD+ in the cytosol. 1-hydroxy-2-methyl-2-(E)-butenyl 4-diphosphate reductase (ipdp) (EC 1.17.1.2), encoded by PP_0606.
- 3-Methyl-2-oxobutanoate + H2O + 5,10-Methylenetetrahydrofolate -> 2-Dehydropantoate + 5,6,7,8-Tetrahydrofolate in the cytosol. 3-methyl-2-oxobutanoate hydroxymethyltransferase (EC 2.1.2.11), encoded by PP_4699.
- 2-Dehydropantoate + H+ + NADPH -> NADP+ + (R)-Pantoate in the cytosol. 2-dehydropantoate 2-reductase (EC 1.1.1.169), encoded by PP_1351 or PP_2325 or PP_2998.
- Beta-Alanine + ATP C10H12N5O13P3 + (R)-Pantoate -> AMP C10H12N5O7P + H+ + (R)-Pantothenate + Diphosphate in the cytosol. Pantothenate synthase (EC 6.3.2.1), encoded by PP_4700.
- ATP C10H12N5O13P3 + (R)-Pantothenate -> D-4'-Phosphopantothenate + ADP C10H12N5O10P2 + H+ in the cytosol. Pantothenate kinase (EC 2.7.1.33), encoded by PP_0438.
- D-4'-Phosphopantothenate + CTP C9H12N3O14P3 + L-Cysteine -> N-((R)-4-Phosphopantothenoyl)-L-cysteine + CMP C9H12N3O8P + H+ + Diphosphate in the cytosol. Phosphopantothenate-cysteine ligase (EC 6.3.2.5), encoded by PP_5285.
- N-((R)-4-Phosphopantothenoyl)-L-cysteine + H+ -> CO2 + Pantetheine 4'-phosphate in the cytosol. Phosphopantothenoylcysteine decarboxylase (EC 4.1.1.36), encoded by PP_5285.
- ATP C10H12N5O13P3 + H+ + Pantetheine 4'-phosphate -> Dephospho-CoA + Diphosphate in the cytosol. Pantetheine-phosphate adenylyltransferase (EC 2.7.7.3), encoded by PP_5123.
- ATP C10H12N5O13P3 + Dephospho-CoA -> ADP C10H12N5O10P2 + CoA + H+ in the cytosol. Dephospho-CoA kinase (EC 2.7.1.24), encoded by PP_0631.
- 7,8-Dihydrofolate + H+ + NADPH <-> NADP+ + 5,6,7,8-Tetrahydrofolate in the cytosol. Dihydrofolate reductase (EC 1.5.1.3), encoded by PP_5132.
- H2O + NAD+ -> AMP C10H12N5O7P + 2 H+ + NMN C11H14N2O8P in the cytosol. NAD diphosphatase (EC 3.6.1.22, 3.6.1.9), encoded by PP_4029.
- H2O + NMN C11H14N2O8P -> Ammonium + Nicotinate D-ribonucleotide in the cytosol. Nicotinamide-nucleotide amidase (EC 3.5.1.42), encoded by PP_1628.
- H2O + NMN C11H14N2O8P -> H+ + Nicotinamide + Alpha-D-Ribose 5-phosphate in the cytosol. NMN nucleosidase (EC 3.2.2.14), encoded by PP_2460.
- ATP C10H12N5O13P3 + NAD+ -> ADP C10H12N5O10P2 + H+ + NADP+ in the cytosol. NAD kinase (EC 2.7.1.23), encoded by PP_2012.
- ATP C10H12N5O13P3 + Deamino-NAD+ + Ammonium -> AMP C10H12N5O7P + H+ + NAD+ + Diphosphate in the cytosol. NAD synthase (nh3) (EC 6.3.1.5, 6.3.5.1), encoded by PP_4869.
- H2O + O2 + Pyridoxamine 5'-phosphate -> Hydrogen peroxide + Ammonium + Pyridoxal 5'-phosphate in the cytosol. Pyridoxamine 5'-phosphate oxidase (EC 1.4.3.5), encoded by PP_1129.
- Chorismate + L-Glutamine -> 4-amino-4-deoxychorismate + L-Glutamate in the cytosol. 4-amino-4-deoxychorismate synthase (EC 2.6.1.85), encoded by PP_2329.
- 4-amino-4-deoxychorismate -> 4-Aminobenzoate + H+ + Pyruvate in the cytosol. 4-aminobenzoate synthase (EC 4.1.3.38), encoded by PP_1917.
- Glyceraldehyde 3-phosphate + H+ + Pyruvate -> CO2 + 1-deoxy-D-xylulose 5-phosphate in the cytosol. 1-deoxy-D-xylulose 5-phosphate synthase (EC 2.2.1.7), encoded by PP_0527.
- 1-deoxy-D-xylulose 5-phosphate + NAD+ + O-Phospho-4-hydroxy-L-threonine -> CO2 + 2 H2O + H+ + NADH + Pyridoxine 5'-phosphate + Phosphate in the cytosol. Pyridoxine 5'-phosphate synthase, encoded by PP_0402 and PP_1436.
- O2 + Pyridoxine 5'-phosphate -> Hydrogen peroxide + Pyridoxal 5'-phosphate in the cytosol. Pyridoxine 5'-phosphate oxidase (EC 1.4.3.5), encoded by PP_1129.
- ATP C10H12N5O13P3 + L-Cysteine + 1-deoxy-D-xylulose 5-phosphate + L-Tyrosine -> 4-Hydroxy-benzyl alcohol + 4-Methyl-5-(2-phosphoethyl)-thiazole + L-Alanine + AMP C10H12N5O7P + CO2 + H2O + H+ + Diphosphate in the cytosol. Thiazole phosphate synthesis, encoded by (PP_0842 and PP_5045 and PP_5104 and PP_5105) or (PP_2435 and PP_5045 and PP_5104 and PP_5105).
- 1-deoxy-D-xylulose 5-phosphate + H+ + NADPH -> 2-C-methyl-D-erythritol 4-phosphate + NADP+ in the cytosol. 1-deoxy-D-xylulose reductoisomerase (EC 1.1.1.267), encoded by PP_1597.
- 2-C-methyl-D-erythritol 4-phosphate + CTP C9H12N3O14P3 + H+ -> 4-(cytidine 5'-diphospho)-2-C-methyl-D-erythritol + Diphosphate in the cytosol. 2-C-methyl-D-erythritol 4-phosphate cytidylyltransferase (EC 2.7.7.60), encoded by PP_1614.
- 4-(cytidine 5'-diphospho)-2-C-methyl-D-erythritol + ATP C10H12N5O13P3 -> 2-phospho-4-(cytidine 5'-diphospho)-2-C-methyl-D-erythritol + ADP C10H12N5O10P2 + H+ in the cytosol. 4-(cytidine 5'-diphospho)-2-C-methyl-D-erythritol kinase (EC 2.7.1.148), encoded by PP_0723.
- ATP C10H12N5O13P3 + Dihydropteroate + L-Glutamate -> ADP C10H12N5O10P2 + 7,8-Dihydrofolate + H+ + Phosphate in the cytosol. Dihydrofolate synthase (EC 6.3.2.12, 6.3.2.17), encoded by PP_1997.
- ATP C10H12N5O13P3 + L-Glutamate + TRNA (Glu) -> AMP C10H12N5O7P + L-Glutamyl-tRNA(Glu) + Diphosphate in the cytosol. Glutamyl-tRNA synthetase (EC 6.1.1, 6.1.1.17, 6.1.1.24), encoded by PP_1977.
- L-Glutamyl-tRNA(Glu) + H+ + NADPH -> L-Glutamate 1-semialdehyde + NADP+ + TRNA (Glu) in the cytosol. Glutamyl-tRNA reductase (EC 1.2.1.70), encoded by PP_0732.
- L-Glutamate 1-semialdehyde <-> 5-Amino-4-oxopentanoate in the cytosol. Glutamate-1-semialdehyde aminotransferase (EC 5.4.3.8), encoded by PP_4784.
- 2 5-Amino-4-oxopentanoate -> 2 H2O + H+ + Porphobilinogen in the cytosol. Porphobilinogen synthase (EC 4.2.1.24), encoded by PP_2913 or PP_3322.
- H2O + 4 Porphobilinogen -> Hydroxymethylbilane + 4 Ammonium in the cytosol. Hydroxymethylbilane synthase (EC 2.5.1.61, 4.3.1.8), encoded by PP_0186.
- Hydroxymethylbilane -> H2O + Uroporphyrinogen III in the cytosol. Uroporphyrinogen-III synthase (EC 4.2.1.75), encoded by PP_0187.
- 2 S-Adenosyl-L-methionine + Uroporphyrinogen III -> 2 S-Adenosyl-L-homocysteine + Dihydrosirohydrochlorin + H+ in the cytosol. Uroporphyrinogen methyltransferase (EC 2.1.1.107), encoded by PP_0188 or PP_2090 or PP_3999.
- Dihydrosirohydrochlorin + NAD+ -> H+ + NADH + Sirohydrochlorin in the cytosol. Sirohydrochlorin dehydrogenase (NAD) (EC 1.3.1.76), encoded by PP_3999.
- 4 H+ + Uroporphyrinogen III -> 4 CO2 + Coproporphyrinogen III in the cytosol. Uroporphyrinogen decarboxylase (uroporphyrinogen III) (EC 4.1.1.37), encoded by PP_5074.
- Coproporphyrinogen III + 2 H+ + O2 -> 2 CO2 + 2 H2O + Protoporphyrinogen IX in the cytosol. Coproporphyrinogen oxidase (O2 required) (EC 1.3.3.3), encoded by PP_0073.
- 1.5 O2 + Protoporphyrinogen IX -> 3 H2O + Protoporphyrin in the cytosol. Protoporphyrinogen oxidase (aerobic) (EC 1.3.3.4), encoded by PP_0189.
- L-Glutamate + 2-Oxo-3-hydroxy-4-phosphobutanoate <-> 2-Oxoglutarate + O-Phospho-4-hydroxy-L-threonine in the cytosol. O-Phospho-4-hydroxy-L-threonine:2-oxoglutarate aminotransferase (EC 2.6.1.52), encoded by PP_1768.
- H2O + O-Phospho-4-hydroxy-L-threonine -> 4-Hydroxy-L-threonine + Phosphate in the cytosol. 4-Hydroxy-L-threonine synthase (EC 4.2.3, 4.2.3.1), encoded by PP_0662 or PP_1471.
- Adenosyl cobyrinate diamide + 4 ATP C10H12N5O13P3 + 4 L-Glutamine + 4 H2O -> Adenosyl-cobyric acid + 4 ADP C10H12N5O10P2 + 4 L-Glutamate + 4 H+ + 4 Phosphate in the cytosol. Adenosylcobyric acid synthase (glutamine-hydrolysing) (EC 6.3.5.10), encoded by PP_1677.
- GTP C10H12N5O14P3 + H2O -> Cyclic pyranopterin monophosphate + Diphosphate in the cytosol. Cyclic pyranopterin monophosphate synthase (EC 4.1.99.18), encoded by (PP_1292 and PP_1969) or (PP_1292 and PP_2482) or (PP_1292 and PP_4597).
- D-Ribulose 5-phosphate -> 3,4-dihydroxy-2-butanone 4-phosphate + Formate + H+ in the cytosol. 3,4-Dihydroxy-2-butanone-4-phosphate synthase (EC 4.1.99.12), encoded by PP_0516 or PP_0530 or PP_3813.
- D-Erythrose 4-phosphate + H2O + NAD+ <-> 4-Phospho-D-erythronate + 2 H+ + NADH in the cytosol. Erythrose 4-phosphate dehydrogenase (EC 1.2.1.72), encoded by PP_4964.
- 4-Phospho-D-erythronate + NAD+ <-> H+ + NADH + 2-Oxo-3-hydroxy-4-phosphobutanoate in the cytosol. Erythronate 4-phosphate (4per) dehydrogenase (EC 1.1.1.290), encoded by PP_2117.

Genes: PP_1183, PP_4984, PP_4922, PP_0363, PP_0514, PP_1426, PP_1672, PP_1226, PP_2160, PP_1225, PP_0723, PP_5132, PP_1997, PP_4632, PP_0392, PP_0528, PP_0606, PP_1765, PP_1616, PP_0744, PP_0602, PP_2764, PP_4646, PP_4784, PP_1656, PP_5302, PP_0732, PP_1977, PP_3819, PP_3535, PP_4659, PP_4993, PP_1823, PP_2512, PP_3324, PP_0516, PP_0522, PP_3813, PP_5216, PP_5318, PP_0110, PP_0816, PP_0186, PP_4782, PP_0842, PP_0843, PP_2435, PP_0844, PP_0565, PP_4801, PP_4800, PP_0365, PP_0853, PP_1625, PP_1614, PP_1293, PP_2123, PP_3457, PP_4699, PP_2122, PP_4600, PP_1294, PP_0735, PP_4029, PP_2012, PP_4869, PP_4868, PP_1628, PP_2460, PP_1679, PP_0787, PP_0687, PP_1602, PP_1914, PP_4379, PP_4545, PP_1768, PP_4700, PP_5011, PP_0427, PP_5197, PP_5199, PP_0548, PP_5213, PP_5013, PP_4175, PP_1129, PP_0402, PP_1436, PP_2117, PP_0364, PP_0438, PP_2913, PP_3322, PP_5285, PP_0189, PP_5123, PP_1231, PP_0515, PP_2916, PP_0517, PP_1680, PP_1617, PP_3999, PP_5045, PP_5104, PP_5105, PP_0519, PP_4783, PP_1595, PP_0188, PP_2090, PP_0187, PP_5074, PP_1678, PP_1917, PP_2329, PP_1677, PP_0362, PP_2341, PP_1292, PP_1969, PP_2482, PP_4597, PP_0073, PP_0530, PP_0366, PP_0631, PP_1351, PP_2325, PP_2998, PP_1597, PP_0527, PP_4964, PP_0662, PP_1471

Subsystem: Cofactor and Prosthetic Group Biosynthesis